# Carbon metabolism - Candidatus Kinetoplastidibacterium blastocrithidiae (ex Strigomonas culicis)
KEGG pathway kbl01200
Organism: Candidatus Kinetoplastidibacterium blastocrithidiae (ex Strigomonas culicis) (Prokaryotes > Bacteria > Betaproteobacteria > Kinetoplastidibacterium)
Genes are placed on KEGG's reference pathway by orthology. The organism may not use every step.
Class: Pathway map

Carbon metabolism is the most basic aspect of life. This map presents an overall view of central carbon metabolism, where the number of carbons is shown for each compound denoted by a circle, excluding a cofactor (CoA, CoM, THF, or THMPT) that is replaced by an asterisk. The map contains carbon utilization pathways of glycolysis (map00010), pentose phosphate pathway (map00030), and citrate cycle (map00020), and six known carbon fixation pathways (map00710 and map00720) as well as some pathways of methane metabolism (map00680). The six carbon fixation pathways are: (1) reductive pentose phosphate cycle (Calvin cycle) in plants and cyanobacteria that perform oxygenic photosynthesis, (2) reductive citrate cycle in photosynthetic green sulfur bacteria and some chemolithoautotrophs, (3) 3-hydroxypropionate bi-cycle in photosynthetic green nonsulfur bacteria, two variants of 4-hydroxybutyrate pathways in Crenarchaeota called (4) hydroxypropionate-hydroxybutyrate cycle and (5) dicarboxylate-hydroxybutyrate cycle, and (6) reductive acetyl-CoA pathway in methanogenic bacteria.

[Pentose phosphate pathway, non-oxidative phase, fructose-6P => ribose-5P (module M00007, complete in this genome)]
1) D-Fructose 6-phosphate + D-Glyceraldehyde 3-phosphate <=> D-Erythrose 4-phosphate + D-Xylulose 5-phosphate (R01067, EC 2.2.1.1). Catalysed by transketolase: CKBE_00287.
2) D-Erythrose 4-phosphate + D-Fructose 6-phosphate <=> Sedoheptulose 7-phosphate + D-Glyceraldehyde 3-phosphate. Sedoheptulose 7-phosphate + D-Glyceraldehyde 3-phosphate <=> D-Erythrose 4-phosphate + D-Fructose 6-phosphate (R08575, EC 2.2.1.2). Catalysed by transaldolase: CKBE_00302.
3) Sedoheptulose 7-phosphate + D-Glyceraldehyde 3-phosphate <=> D-Ribose 5-phosphate + D-Xylulose 5-phosphate (R01641, EC 2.2.1.1). Catalysed by transketolase: CKBE_00287.
4) D-Xylulose 5-phosphate <=> D-Ribulose 5-phosphate. D-Ribulose 5-phosphate <=> D-Xylulose 5-phosphate (R01529, EC 5.1.3.1). Catalysed by ribulose-phosphate 3-epimerase: CKBE_00209.
5) D-Ribulose 5-phosphate <=> D-Ribose 5-phosphate. D-Ribose 5-phosphate <=> D-Ribulose 5-phosphate (R01056, EC 5.3.1.6). Catalysed by ribose 5-phosphate isomerase A: rpiA (CKBE_00699).

[Reductive pentose phosphate cycle (Calvin cycle) (module M00165, partly present)]
1) CO2 + D-Ribulose 1,5-bisphosphate => 3-Phospho-D-glycerate. Reaction R00024. No gene is listed for this step.
2) 3-Phospho-D-glycerate <=> 3-Phospho-D-glyceroyl phosphate. ATP + 3-Phospho-D-glycerate <=> ADP + 3-Phospho-D-glyceroyl phosphate (R01512, EC 2.7.2.3). Catalysed by phosphoglycerate kinase: CKBE_00289.
3) 3-Phospho-D-glyceroyl phosphate <=> D-Glyceraldehyde 3-phosphate. D-Glyceraldehyde 3-phosphate + Orthophosphate + NAD+ <=> 3-Phospho-D-glyceroyl phosphate + NADH + H+ (R01061, EC 1.2.1.12). Catalysed by glyceraldehyde 3-phosphate dehydrogenase (phosphorylating): CKBE_00288.
4) D-Glyceraldehyde 3-phosphate <=> Glycerone phosphate (R01015, EC 5.3.1.1). Catalysed by triosephosphate isomerase (TIM): tpiA (CKBE_00621).
5) D-Glyceraldehyde 3-phosphate + Glycerone phosphate <=> D-Fructose 1,6-bisphosphate. D-Fructose 1,6-bisphosphate <=> Glycerone phosphate + D-Glyceraldehyde 3-phosphate (R01068, EC 4.1.2.13). Catalysed by fructose-bisphosphate aldolase, class II: cbbA (CKBE_00291).
6) D-Fructose 1,6-bisphosphate => D-Fructose 6-phosphate. D-Fructose 1,6-bisphosphate + H2O <=> D-Fructose 6-phosphate + Orthophosphate (R00762, EC 3.1.3.11). Catalysed by fructose-1,6-bisphosphatase I: CKBE_00483.
7) D-Fructose 6-phosphate + D-Glyceraldehyde 3-phosphate <=> D-Erythrose 4-phosphate + D-Xylulose 5-phosphate. Reaction R01067 (CKBE_00287), as in step 1 of module M00007.
8) D-Erythrose 4-phosphate + Glycerone phosphate => Sedoheptulose 1,7-bisphosphate. Sedoheptulose 1,7-bisphosphate <=> Glycerone phosphate + D-Erythrose 4-phosphate (R01829, EC 4.1.2.13). Catalysed by fructose-bisphosphate aldolase, class II: cbbA.
9) From the product of step 7: D-Erythrose 4-phosphate + D-Fructose 6-phosphate <=> Sedoheptulose 7-phosphate + D-Glyceraldehyde 3-phosphate. Reaction R08575 (CKBE_00302), as in step 2 of module M00007.
10) From the product of step 8: Sedoheptulose 1,7-bisphosphate => Sedoheptulose 7-phosphate. Reaction R01845. No gene is listed for this step.
11) Sedoheptulose 7-phosphate + D-Glyceraldehyde 3-phosphate <=> D-Ribose 5-phosphate + D-Xylulose 5-phosphate. Reaction R01641 (CKBE_00287), as in step 3 of module M00007.
12) D-Ribose 5-phosphate <=> D-Ribulose 5-phosphate. Reaction R01056 (rpiA), as in step 5 of module M00007.
13) From the product of step 11: D-Xylulose 5-phosphate <=> D-Ribulose 5-phosphate. Reaction R01529 (CKBE_00209), as in step 4 of module M00007.
14) D-Ribulose 5-phosphate => D-Ribulose 1,5-bisphosphate. Reaction R01523. No gene is listed for this step.

[Glycolysis (Embden-Meyerhof pathway), glucose => pyruvate (module M00001, partly present)]
1) alpha-D-Glucose => alpha-D-Glucose 6-phosphate. Reaction R01786 or R02189 or R09085. No gene is listed for this step.
2) alpha-D-Glucose 6-phosphate <=> D-Fructose 6-phosphate. Reaction R13199. No gene is listed for this step.
3) D-Fructose 6-phosphate => D-Fructose 1,6-bisphosphate. Reaction R00756 or R05805. No gene is listed for this step.
4) D-Fructose 1,6-bisphosphate <=> Glycerone phosphate + D-Glyceraldehyde 3-phosphate. Reaction R01068 (cbbA), as in step 5 of module M00165.
5) Glycerone phosphate <=> D-Glyceraldehyde 3-phosphate. Reaction R01015 (tpiA), as in step 4 of module M00165.
6) D-Glyceraldehyde 3-phosphate <=> 3-Phospho-D-glyceroyl phosphate. Reaction R01061 (CKBE_00288), as in step 3 of module M00165.
7) 3-Phospho-D-glyceroyl phosphate <=> 3-Phospho-D-glycerate. Reaction R01512 (CKBE_00289), as in step 2 of module M00165.
8) 3-Phospho-D-glycerate <=> 2-Phospho-D-glycerate. 2-Phospho-D-glycerate <=> 3-Phospho-D-glycerate (R01518, EC 5.4.2.11). Catalysed by 2,3-bisphosphoglycerate-dependent phosphoglycerate mutase: CKBE_00050.
9) 2-Phospho-D-glycerate <=> Phosphoenolpyruvate. 2-Phospho-D-glycerate <=> Phosphoenolpyruvate + H2O (R00658, EC 4.2.1.11). Catalysed by enolase 1/2/3: CKBE_00558.
10) Phosphoenolpyruvate => Pyruvate. Reaction R00200. No gene is listed for this step.

[C4-dicarboxylic acid cycle, NADP - malic enzyme type (module M00172, partly present)]
1) Phosphoenolpyruvate => Oxaloacetate. Orthophosphate + Oxaloacetate <=> H2O + Phosphoenolpyruvate + CO2 (R00345, EC 4.1.1.31). Catalysed by phosphoenolpyruvate carboxylase: CKBE_00241.
2) Oxaloacetate <=> (S)-Malate. Reaction R00343. No gene is listed for this step.
3) (S)-Malate <=> Pyruvate + CO2. (S)-Malate + NADP+ <=> Pyruvate + CO2 + NADPH + H+ (R00216, EC 1.1.1.40). Catalysed by malate dehydrogenase (oxaloacetate-decarboxylating)(NADP+): CKBE_00556.
4) Pyruvate => Phosphoenolpyruvate. Reaction R00206. No gene is listed for this step.

[Further reactions]
Acetyl-CoA => Malonyl-CoA. ATP + Acetyl-CoA + HCO3- <=> ADP + Orthophosphate + Malonyl-CoA (R00742, EC 6.4.1.2). Catalysed by acetyl-CoA carboxylase, biotin carboxylase subunit: accC (CKBE_00034); acetyl-CoA carboxylase carboxyl transferase subunit alpha: accA (CKBE_00322); acetyl-CoA carboxylase carboxyl transferase subunit beta: accD (CKBE_00585); acetyl-CoA carboxylase biotin carboxyl carrier protein: CKBE_00035.
Pyruvate => Phosphoenolpyruvate. ATP + Pyruvate + H2O <=> AMP + Phosphoenolpyruvate + Orthophosphate (R00199, EC 2.7.9.2). Catalysed by pyruvate, water dikinase: ppsA (CKBE_00455).
Succinate <=> Succinyl-CoA. ATP + Succinate + CoA <=> ADP + Orthophosphate + Succinyl-CoA (R00405, EC 6.2.1.5). Catalysed by succinyl-CoA synthetase alpha subunit: sucD (CKBE_00337); succinyl-CoA synthetase beta subunit: sucC (CKBE_00336).
Glycine => L-Serine. 5,10-Methylenetetrahydrofolate + Glycine + H2O <=> Tetrahydrofolate + L-Serine (R00945, EC 2.1.2.1). Catalysed by glycine hydroxymethyltransferase: glyA (CKBE_00020).
Glycine => Ammonia. Glycine + Tetrahydrofolate + NAD+ <=> 5,10-Methylenetetrahydrofolate + Ammonia + CO2 + NADH + H+ (R01221, EC 1.4.1.27). Catalysed by dihydrolipoyl dehydrogenase: CKBE_00424, CKBE_00553.
Acetate => Acetyl-CoA. ATP + Acetate + CoA <=> AMP + Diphosphate + Acetyl-CoA (R00235, EC 6.2.1.1). Catalysed by acetyl-CoA synthetase: CKBE_00562.
10-Formyltetrahydrofolate => 5,10-Methenyltetrahydrofolate. 5,10-Methenyltetrahydrofolate + H2O <=> 10-Formyltetrahydrofolate + H+ (R01655, EC 3.5.4.9). Catalysed by methylenetetrahydrofolate dehydrogenase (NADP+) / methenyltetrahydrofolate cyclohydrolase: folD (CKBE_00421).
5,10-Methenyltetrahydrofolate => 5,10-Methylenetetrahydrofolate. 5,10-Methylenetetrahydrofolate + NADP+ <=> 5,10-Methenyltetrahydrofolate + NADPH (R01220, EC 1.5.1.5). Catalysed by methylenetetrahydrofolate dehydrogenase (NADP+) / methenyltetrahydrofolate cyclohydrolase: folD.
Dihydrolipoylprotein => Lipoylprotein. Dihydrolipoylprotein + NAD+ <=> Lipoylprotein + NADH + H+ (R03815, EC 1.8.1.4). Catalysed by dihydrolipoyl dehydrogenase: CKBE_00424, CKBE_00553.
3-Phosphonooxypyruvate => O-Phospho-L-serine. O-Phospho-L-serine + 2-Oxoglutarate <=> 3-Phosphonooxypyruvate + L-Glutamate (R04173, EC 2.6.1.52). Catalysed by phosphoserine aminotransferase: serC (CKBE_00546).
D-Ribose 5-phosphate <=> 5-Phospho-alpha-D-ribose 1-diphosphate. ATP + D-Ribose 5-phosphate <=> AMP + 5-Phospho-alpha-D-ribose 1-diphosphate (R01049, EC 2.7.6.1). Catalysed by ribose-phosphate pyrophosphokinase: CKBE_00261.
Pyruvate => Acetyl-CoA. Pyruvate + CoA + NAD+ <=> Acetyl-CoA + CO2 + NADH + H+ (R00209, EC 1.2.1.104). Catalysed by pyruvate dehydrogenase E1 component: aceE (CKBE_00422); dihydrolipoyl dehydrogenase: CKBE_00424, CKBE_00553; pyruvate dehydrogenase E2 component (dihydrolipoyllysine-residue acetyltransferase): CKBE_00423.
2-Oxoglutarate => Succinyl-CoA. 2-Oxoglutarate + CoA + NAD+ <=> Succinyl-CoA + CO2 + NADH + H+ (R08549, EC 1.2.1.105). Catalysed by 2-oxoglutarate dehydrogenase E1 component: sucA (CKBE_00555); dihydrolipoyl dehydrogenase: CKBE_00424, CKBE_00553; 2-oxoglutarate dehydrogenase E2 component (dihydrolipoamide succinyltransferase): odhB (CKBE_00554).
L-Serine => Ammonia + Pyruvate. L-Serine <=> Pyruvate + Ammonia (R00220, EC 4.3.1.19). Catalysed by threonine dehydratase: CKBE_00062.

[Modules complete in this genome]
PRPP biosynthesis, ribose-5P => PRPP (M00005)
Pentose phosphate pathway, non-oxidative phase, fructose-6P => ribose-5P (M00007)
Pyruvate oxidation, pyruvate => acetyl-CoA (M00307)
